One subsystem of AGORA2 Streptococcus pneumoniae GA17484, a genome-scale metabolic model of Streptococcus pneumoniae GA17484, version 2.01: 3 reactions and 1 gene.

reaction | equation | compartment | EC | gene rule | PMID
Myo-Inositol 1-Phosphatase | H2O + 1D-myo-inositol 1-phosphate(2-) → myo-inositol + phosphate | cytosol | 3.1.3.25 | CN38_RS11245 | -
Myo-Inositol 3-Phosphatase | H2O + 1D-myo-inositol 3-phosphate(2-) → myo-inositol + phosphate | cytosol | 3.1.3.25 | CN38_RS11245 | -
Myo-Inositol 4-Phosphatase | H2O + 1D-myo-inositol 4-phosphate(2-) → myo-inositol + phosphate | cytosol | 3.1.3.25 | CN38_RS11245 | -

Subsystem: Inositol phosphate metabolism